One subsystem of AGORA2 Lactobacillus plantarum subsp plantarum NC8, a genome-scale metabolic model of Lactobacillus plantarum subsp plantarum NC8, version 2.01: 70 reactions and 56 genes.
Reactions are grouped by the subsystem they have in other AGORA2 strains.

reaction | equation | compartment | EC | gene rule | PMID
2,3-Cyclic UMP 3-nucleotidohydrolase | 2,3-cyclic UMP(1-) + H2O => 3-UMP(2-) + H+ | cytoplasm | 3.1.4.16 | NC8_RS01655 | -
2,3-Cyclic CMP 3-nucleotidohydrolase | 2,3-Cyclic CMP + H2O => 3-cmp + H+ | cytoplasm | 3.1.4.16 | NC8_RS01655 | -
2,3-Cyclic AMP 3-nucleotidohydrolase | 2,3-Cyclic AMP + H2O => 3-AMP(2-) + H+ | cytoplasm | 3.1.4.16 | NC8_RS01655 | -
2,3-Cyclic GMP 3-nucleotidohydrolase | 2,3-Cyclic GMP + H2O => 3-GMP + H+ | cytoplasm | 3.1.4.16 | NC8_RS01655 | -
adenine deaminase | Adenine + H2O + H+ => Hypoxanthine + Ammonium | cytoplasm | 3.5.4.2 | WP_003643498.1 or NC8_RS01470 | -
Adenylate Kinase | AMP + ATP <=> 2 ADP | cytoplasm | 2.7.4.3 | 1036177.3.1511_17.peg | -
Adentylate Kinase (GTP) | AMP + GTP <=> ADP + GDP | cytoplasm | 2.7.4.10, 2.7.4.4 | 1036177.3.1511_17.peg | -
Adenosine Kinase | Adenosine + ATP => ADP + AMP + H+ | cytoplasm | 2.7.1.20, 2.7.1.74 | NC8_RS09135 or WP_022638675.1 | -
ADPribose Diphosphatase | ADPribose + H2O => AMP + 2 H+ + alpha-D-Ribose 5-phosphate | cytoplasm | 3.6.1.13 | C7M33_RS06815 [WP_003641724.1] or NC8_RS14195 or NC8_RS12145 or WP_003644606.1 | -
3, 5-Bisphosphate Nucleotidase | H2O + adenosine 3,5-bismonophosphate(4-) => AMP + phosphate | cytoplasm | 3.1.3.7, 3.1.3.97 | - | -
3,5-Cyclic-nucleotide 5-nucleotidohydrolase | 3,5-Cyclic nucleotide + H2O <=> Nucleoside 5-phosphate | cytoplasm | - | NC8_RS01175 or C7M33_RS04640 [WP_003642475.1] | -
ATPcytidine 5-Phosphotransferase | ATP + Cytidine => ADP + CMP + H+ | cytoplasm | 2.7.1.213, 2.7.1.48 | NC8_RS09345 or udk [WP_003640313.1] | -
cytidine kinase (GTP) | Cytidine + GTP => CMP + GDP + H+ | cytoplasm | 2.7.1.213, 2.7.1.48 | NC8_RS09345 or udk [WP_003640313.1] | -
Cytidylate Kinase (CMP) | ATP + CMP <=> ADP + CDP | cytoplasm | 2.7.4.14, 2.7.4.25 | NC8_RS10660 or cmk [WP_003640590.1] | -
adenylate kinase (CTP) | AMP + CTP <=> ADP + CDP | cytoplasm | - | 1036177.3.1511_17.peg | -
Nucleoside-Diphosphate Kinase (ATP:CDP) | ATP + CDP <=> ADP + CTP | cytoplasm | 2.7.4.6 | NC8_RS03935 or ndk [WP_003641831.1] | -
ribonucleoside-triphosphate reductase (CTP) | CTP + Reduced thioredoxin => dCTP + H2O + Oxidized thioredoxin | cytoplasm | 1.17.4.2 | NC8_RS14920 | -
adenylate kinase (dCTP) | AMP + dCTP <=> ADP + dCDP | cytoplasm | - | 1036177.3.1511_17.peg | -
Cytidylate Kinase (dCMP) | ATP + dCMP <=> ADP + dCDP | cytoplasm | 2.7.4.13, 2.7.4.14, 2.7.4.25 | cmk [WP_003640590.1] or NC8_RS10660 | -
Nucleoside-Diphosphate Kinase (ATP:dCDP) | ATP + dCDP <=> ADP + dCTP | cytoplasm | 2.7.4.6 | NC8_RS03935 or ndk [WP_003641831.1] | -
Ribonucleoside-Diphosphate Reductase (CDP) | CDP + Reduced thioredoxin => dCDP + H2O + Oxidized thioredoxin | cytoplasm | 1.17.4.1 | NC8_RS05840 and NC8_RS13835 and NC8_RS05845 | -
Deoxyadenosine Kinase | ATP + 2-deoxyadenosine => ADP + dAMP(2-) + H+ | cytoplasm | 2.7.1.145, 2.7.1.74, 2.7.1.76 | (C7M33_RS10440 [WP_003641239.1] or NC8_RS08535 or NC8_RS07160 or WP_003644240.1) and (NC8_RS08535 or NC8_RS07160) | -
ATP:AMP Phosphotransferase Ec:2.7.4.11 | ATP + dAMP(2-) <=> ADP + dADP | cytoplasm | 2.7.4.11 | NC8_RS07355 or WP_011101246.1 | -
adenylate kinase (dATP) | AMP + dATP <=> ADP + dADP | cytoplasm | - | 1036177.3.1511_17.peg | -
guanylate kinase (GMPdATP) | dATP + GMP <=> dADP + GDP | cytoplasm | 2.7.4.8 | gmk [WP_003640361.1] or C7M33_RS09835 [WP_003641115.1] or NC8_RS06605 or NC8_RS09565 | -
Nucleoside-Diphosphate Kinase (ATP:dADP) | ATP + dADP <=> ADP + dATP | cytoplasm | 2.7.4.6 | NC8_RS03935 or ndk [WP_003641831.1] | -
Deoxyuridine Kinase (ATP:Deoxyuridine) | ATP + Deoxyuridine => ADP + dUMP + H+ | cytoplasm | 2.7.1.145, 2.7.1.21 | NC8_RS13090 or C7M33_RS01535 [WP_003644660.1] or WP_003643136.1 | -
Thymidylate Synthase | dUMP + 5,10-Methylenetetrahydrofolate => 7,8-Dihydrofolate + dTMP | cytoplasm | 2.1.1.45 | 1036177.3.2172_20.peg | -
DTMP Kinase | ATP + dTMP => ADP + dTDP | cytoplasm | 2.7.4.12, 2.7.4.13, 2.7.4.9 | NC8_RS05885 or NC8_RS07855 or WP_003644148.1 or WP_003643941.1 | -
adenylate kinase (dTTP) | AMP + dTTP <=> ADP + dTDP | cytoplasm | - | 1036177.3.1511_17.peg | -
Nucleoside-Diphosphate Kinase (ATP:dTDP) | ATP + dTDP <=> ADP + dTTP | cytoplasm | 2.7.4.6 | NC8_RS03935 or ndk [WP_003641831.1] | -
ATP:dUMP Phosphotransferase | ATP + dUMP <=> ADP + dUDP | cytoplasm | 3.2.1.18 | NC8_RS09565 or NC8_RS06605 or C7M33_RS09835 [WP_003641115.1] or gmk [WP_003640361.1] or WP_003643941.1 or WP_003644148.1 | -
adenylate kinase (dUTP) | AMP + dUTP <=> ADP + dUDP | cytoplasm | - | 1036177.3.1511_17.peg | -
Nucleoside-Diphosphate Kinase (ATP:dUDP) | ATP + dUDP <=> ADP + dUTP | cytoplasm | 2.7.4.6 | NC8_RS03935 or ndk [WP_003641831.1] | -
Guanosine ribohydrolase | Guanosine + H2O => Guanine + D-ribose | cytoplasm | 3.2.2.1 | NC8_RS13570 or C7M33_RS02970 [WP_003642107.1] or NC8_RS04455 | -
Inosine hydrolase | H2O + Inosine => Hypoxanthine + D-ribose | cytoplasm | 3.2.2.8 | NC8_RS04455 or C7M33_RS02970 [WP_003642107.1] or NC8_RS13570 | -
Nucleoside-Diphosphate Kinase (ATP:GDP) | ATP + GDP <=> ADP + GTP | cytoplasm | 2.7.4.6 | NC8_RS03935 or ndk [WP_003641831.1] | -
Nucleoside-Diphosphate Kinase (ATP:DIDP) | ATP + dIDP <=> ADP + dITP(4-) | cytoplasm | 2.7.4.6 | ndk [WP_003641831.1] | -
Nucleoside-Diphosphate Kinase (ATP:UDP) | ATP + UDP <=> ADP + UTP | cytoplasm | 2.7.4.6 | 1036177.3.819_16.peg | -
CTP Synthase (NH3) | ATP + Ammonium + UTP => ADP + CTP + 2 H+ + phosphate | cytoplasm | 6.3.4.2 | NC8_RS04970 or C7M33_RS09425 [WP_003641033.1] or NC8_RS06215 | -
UTPcytidine 5-phosphotransferase | Cytidine + UTP => CMP + H+ + UDP | cytoplasm | 2.7.1.48 | NC8_RS09345 or udk [WP_003640313.1] | -
ribonucleoside-triphosphate reductase (UTP) | Reduced thioredoxin + UTP => dUTP + H2O + Oxidized thioredoxin | cytoplasm | 1.17.4.2 | NC8_RS14920 | -
Uridine triphosphate:AMP phosphotransferase | AMP + UTP <=> ADP + UDP | cytoplasm | 2.7.4.10 | 1036177.3.1511_17.peg | -
ATP:nucleoside-phosphate phosphotransferase | ATP + Nucleoside phosphate <=> ADP + Nucleoside diphosphate | cytoplasm | - | gmk [WP_003640361.1] or C7M33_RS09835 [WP_003641115.1] or NC8_RS06605 or NC8_RS09565 | -
3, 5-Cyclic-Nucleotide Phosphodiesterase | 3,5-cyclic AMP(1-) + H2O => AMP + H+ | cytoplasm | 3.1.4.17, 3.1.4.53 | C7M33_RS04640 [WP_003642475.1] or NC8_RS01175 | -
3, 5-Cyclic-Nucleotide Phosphodiesterase | 3,5-cyclic GMP(1-) + H2O => GMP + H+ | cytoplasm | 3.1.4.17, 3.1.4.35 | C7M33_RS04640 [WP_003642475.1] or NC8_RS01175 | -
Guanylate Kinase (GMP:ATP) | ATP + GMP <=> ADP + GDP | cytoplasm | 2.7.4.8 | NC8_RS09565 or NC8_RS06605 or C7M33_RS09835 [WP_003641115.1] or gmk [WP_003640361.1] or NC8_RS06605 or NC8_RS09565 or gmk [WP_003640361.1] or C7M33_RS09835 [WP_003641115.1] | -
GMP Reductase | GMP + 2 H+ + NADPH => IMP + NADP+ + Ammonium | cytoplasm | 1.7.1.7 | 1036177.3.263.peg | -
Adenylosuccinate Synthase | L-aspartate + GTP + IMP => N6-(1,2-Dicarboxyethyl)-AMP + GDP + 2 H+ + phosphate | cytoplasm | 6.3.4.4 | 1036177.3.262.peg | -
IMP Dehydrogenase | H2O + IMP + NAD+ => H+ + NADH + Xanthosine 5-phosphate | cytoplasm | 1.1.1.205 | 1036177.3.1391_19.peg | -
GMP Synthase | ATP + L-glutamine + H2O + Xanthosine 5-phosphate => AMP + L-glutamate + GMP + 2 H+ + Diphosphate | cytoplasm | 6.3.5.2 | 1036177.3.198_17.peg | -
Ribonucleoside-Diphosphate Reductase (ADP) | ADP + Reduced thioredoxin => dADP + H2O + Oxidized thioredoxin | cytoplasm | 1.17.4.1 | NC8_RS05845 and NC8_RS13835 and NC8_RS05840 | -
Ribonucleoside-Diphosphate Reductase (GDP) | GDP + Reduced thioredoxin => dGDP + H2O + Oxidized thioredoxin | cytoplasm | 1.17.4.1 | NC8_RS05840 and NC8_RS05845 and NC8_RS13835 | -
adenylate kinase (dGTP) | AMP + dGTP <=> ADP + dGDP | cytoplasm | - | 1036177.3.1511_17.peg | -
Deoxyguanylate Kinase (dGMP:ATP) | ATP + dGMP <=> ADP + dGDP | cytoplasm | 2.7.4.12, 2.7.4.13, 2.7.4.8 | C7M33_RS09835 [WP_003641115.1] or gmk [WP_003640361.1] or NC8_RS09565 or NC8_RS06605 or NC8_RS09565 or NC8_RS06605 or C7M33_RS09835 [WP_003641115.1] or gmk [WP_003640361.1] | -
Nucleoside-Diphosphate Kinase (ATP:dGDP) | ATP + dGDP <=> ADP + dGTP | cytoplasm | 2.7.4.6 | NC8_RS03935 or ndk [WP_003641831.1] | -
Nucleoside triphosphate tripolyhydrolase | dGTP + H2O => Deoxyguanosine + triphosphate(5-) | cytoplasm | 3.1.5.1 | NC8_RS04950 | -
ATP:Deoxyguanosine 5-Phosphotransferase | ATP + Deoxyguanosine => ADP + dGMP + H+ | cytoplasm | 2.7.1.113 | ((NC8_RS07160 or NC8_RS08535) and (NC8_RS07160 or NC8_RS08535 or C7M33_RS10440 [WP_003641239.1] or WP_003644240.1)) or NC8_RS07160 or NC8_RS08535 | -
adenylate kinase (Inorganic triphosphate) | AMP + triphosphate(5-) <=> ADP + Diphosphate | cytoplasm | 2.7.4.3 | WP_011101246.1 or NC8_RS07355 | -
Ribonucleoside-Diphosphate Reductase (UDP) | Reduced thioredoxin + UDP => dUDP + H2O + Oxidized thioredoxin | cytoplasm | 1.17.4.1 | NC8_RS05840 and NC8_RS13835 and NC8_RS05845 | -
ribonucleoside-triphosphate reductase (ATP) | ATP + Reduced thioredoxin => dATP + H2O + Oxidized thioredoxin | cytoplasm | 1.17.4.2 | NC8_RS14920 | -
ribonucleoside-triphosphate reductase (GTP) | GTP + Reduced thioredoxin => dGTP + H2O + Oxidized thioredoxin | cytoplasm | 1.17.4.2 | NC8_RS14920 | -
Sulfate Adenylyltransferase | ATP + H+ + sulfate => 5-adenylyl sulfate(2-) + Diphosphate | cytoplasm | 2.7.7.4 | 1036177.3.2210_11.peg | -
Adenylyl-Sulfate Kinase | 5-adenylyl sulfate(2-) + ATP => ADP + H+ + Phosphoadenosine phosphosulfate | cytoplasm | 2.7.1.25 | 1036177.3.1769.peg | -
Thymidine Kinase (ATP:Thymidine) | ATP + Thymidine => ADP + dTMP + H+ | cytoplasm | 2.7.1.145, 2.7.1.21 | NC8_RS13090 or C7M33_RS01535 [WP_003644660.1] or WP_003643136.1 | -
UMP Kinase | ATP + UMP <=> ADP + UDP | cytoplasm | 2.7.4.14, 2.7.4.22, 2.7.4.4 | WP_011101246.1 or NC8_RS07355 or NC8_RS09565 or NC8_RS06605 or C7M33_RS09835 [WP_003641115.1] or gmk [WP_003640361.1] | -
Guanosine Aminohydrolase | Guanosine + H2O + H+ <=> Ammonium + xanthosine | cytoplasm | 3.5.4.15 | NC8_RS13420 or hisI [WP_003644681.1] | -
Xanthosine hydrolase | H2O + xanthosine => D-ribose + Xanthine | cytoplasm | 3.2.2.8 | NC8_RS13570 or C7M33_RS02970 [WP_003642107.1] or NC8_RS04455 | -
ITPcytidine 5-phosphotransferase | Cytidine + ITP(3-) => CMP + H+ + IDP(3-) | cytoplasm | 2.7.4.14 | NC8_RS10660 or cmk [WP_003640590.1] | -
Nucleoside-Diphosphate Kinase (ATP:IDP) | ATP + IDP(3-) <=> ADP + ITP(3-) | cytoplasm | 2.7.4.6 | NC8_RS03935 or ndk [WP_003641831.1] | -

Subsystem: Nucleotide interconversion